Pathway: Nucleotide excision repair - Dehalococcoides mccartyi VS
KEGG pathway dev03420
Organism: Dehalococcoides mccartyi VS (Prokaryotes > Bacteria > Chloroflexota > Dehalococcoides)
Genes are placed on KEGG's reference pathway by orthology. The organism may not use every step.
Class: Genetic Information Processing > Replication and repair

Nucleotide excision repair (NER) is a mechanism to recognize and repair bulky DNA damage caused by compounds, environmental carcinogens, and exposure to UV-light. In humans hereditary defects in the NER pathway are linked to at least three diseases: xeroderma pigmentosum (XP), Cockayne syndrome (CS), and trichothiodystrophy (TTD). The repair of damaged DNA involves at least 30 polypeptides within two different sub-pathways of NER known as transcription-coupled repair (TCR-NER) and global genome repair (GGR-NER). TCR refers to the expedited repair of lesions located in the actively transcribed strand of genes by RNA polymerase II (RNAP II). In GGR-NER the first step of damage recognition involves XPC-hHR23B complex together with XPE complex (in prokaryotes, uvrAB complex). The following steps of GGR-NER and TCR-NER are similar.

Genes
- mfd (DhcVS_1064): transcription-repair coupling factor (superfamily II helicase) [K03723; EC 5.6.2.4]
- uvrA (DhcVS_487): excinuclease ATPase subunit [K03701]
- uvrB (DhcVS_383): excinuclease ABC, [K03702]
- uvrC (DhcVS_999): excinuclease ABC, [K03703]
